A KEGG organism pathway
Organism: Neisseria meningitidis G2136 (serogroup B) (Prokaryotes > Bacteria > Betaproteobacteria > Neisseria)
Derived from the reference map by orthology, which does not show that the pathway is active here.
Only part of this genome's gene assignments is listed here.

Reaction sequence 1
Step 1: Acetyl-[acyl-carrier protein] + Malonyl-[acyl-carrier protein] => Acetoacetyl-[acp]. Acetyl-[acyl-carrier protein] + Malonyl-[acyl-carrier protein] <=> Acetoacetyl-[acp] + CO2 + Acyl-carrier protein (R04355, EC 2.3.1.179). Catalysed by 3-oxoacyl-[acyl-carrier-protein] synthase II: fabF (NMBG2136_0223).
Step 2: Acetoacetyl-[acp] <=> (3R)-3-Hydroxybutanoyl-[acyl-carrier protein]. (3R)-3-Hydroxybutanoyl-[acyl-carrier protein] + NADP+ <=> Acetoacetyl-[acp] + NADPH + H+ (R04533, EC 1.1.1.100). Catalysed by 3-oxoacyl-[acyl-carrier protein] reductase: fabG (NMBG2136_0298).
Step 3: (3R)-3-Hydroxybutanoyl-[acyl-carrier protein] <=> But-2-enoyl-[acyl-carrier protein]. (3R)-3-Hydroxybutanoyl-[acyl-carrier protein] <=> But-2-enoyl-[acyl-carrier protein] + H2O (R04428, EC 4.2.1.59). Catalysed by 3-hydroxyacyl-[acyl-carrier-protein] dehydratase: fabZ (NMBG2136_0175).
Step 4: But-2-enoyl-[acyl-carrier protein] <=> Butyryl-[acp]. Butyryl-[acp] + NAD+ <=> But-2-enoyl-[acyl-carrier protein] + NADH + H+ (R04429, EC 1.3.1.9). Catalysed by enoyl-[acyl-carrier protein] reductase I: NMBG2136_1763. Alternatively: Butyryl-[acp] + NADP+ <=> But-2-enoyl-[acyl-carrier protein] + NADPH + H+ (R04430, EC 1.3.1.10). Catalysed by enoyl-[acyl-carrier protein] reductase I: NMBG2136_1763.
Step 5: Butyryl-[acp] + Malonyl-[acyl-carrier protein] => 3-Oxohexanoyl-[acp]. Butyryl-[acp] + Malonyl-[acyl-carrier protein] <=> 3-Oxohexanoyl-[acp] + CO2 + Acyl-carrier protein (R04952, EC 2.3.1.179). Catalysed by 3-oxoacyl-[acyl-carrier-protein] synthase II: fabF.
Step 6: 3-Oxohexanoyl-[acp] <=> (3R)-3-Hydroxyhexanoyl-[acyl-carrier protein]. (3R)-3-Hydroxyhexanoyl-[acyl-carrier protein] + NADP+ <=> 3-Oxohexanoyl-[acp] + NADPH + H+ (R04953, EC 1.1.1.100). Catalysed by 3-oxoacyl-[acyl-carrier protein] reductase: fabG.
Step 7: (3R)-3-Hydroxyhexanoyl-[acyl-carrier protein] <=> trans-Hex-2-enoyl-[acp]. (3R)-3-Hydroxyhexanoyl-[acyl-carrier protein] <=> trans-Hex-2-enoyl-[acp] + H2O (R04954, EC 4.2.1.59). Catalysed by 3-hydroxyacyl-[acyl-carrier-protein] dehydratase: fabZ.
Step 8: trans-Hex-2-enoyl-[acp] <=> Hexanoyl-[acp]. Hexanoyl-[acp] + NAD+ <=> trans-Hex-2-enoyl-[acp] + NADH + H+ (R04955, EC 1.3.1.9). Catalysed by enoyl-[acyl-carrier protein] reductase I: NMBG2136_1763. Alternatively: Hexanoyl-[acp] + NADP+ <=> trans-Hex-2-enoyl-[acp] + NADPH + H+ (R04956, EC 1.3.1.10). Catalysed by enoyl-[acyl-carrier protein] reductase I: NMBG2136_1763.
Step 9: Hexanoyl-[acp] + Malonyl-[acyl-carrier protein] => 3-Oxooctanoyl-[acp]. Hexanoyl-[acp] + Malonyl-[acyl-carrier protein] <=> 3-Oxooctanoyl-[acp] + CO2 + Acyl-carrier protein (R04957, EC 2.3.1.179). Catalysed by 3-oxoacyl-[acyl-carrier-protein] synthase II: fabF.
Step 10: 3-Oxooctanoyl-[acp] <=> (3R)-3-Hydroxyoctanoyl-[acyl-carrier protein]. (3R)-3-Hydroxyoctanoyl-[acyl-carrier protein] + NADP+ <=> 3-Oxooctanoyl-[acp] + NADPH + H+ (R04536, EC 1.1.1.100). Catalysed by 3-oxoacyl-[acyl-carrier protein] reductase: fabG.
Step 11: (3R)-3-Hydroxyoctanoyl-[acyl-carrier protein] <=> trans-Oct-2-enoyl-[acp]. (3R)-3-Hydroxyoctanoyl-[acyl-carrier protein] <=> trans-Oct-2-enoyl-[acp] + H2O (R04537, EC 4.2.1.59). Catalysed by 3-hydroxyacyl-[acyl-carrier-protein] dehydratase: fabZ.
Step 12: trans-Oct-2-enoyl-[acp] <=> Octanoyl-[acp]. Octanoyl-[acp] + NAD+ <=> trans-Oct-2-enoyl-[acp] + NADH + H+ (R04958, EC 1.3.1.9). Catalysed by enoyl-[acyl-carrier protein] reductase I: NMBG2136_1763. Alternatively: Octanoyl-[acp] + NADP+ <=> trans-Oct-2-enoyl-[acp] + NADPH + H+ (R04959, EC 1.3.1.10). Catalysed by enoyl-[acyl-carrier protein] reductase I: NMBG2136_1763.
Step 13: Octanoyl-[acp] + Malonyl-[acyl-carrier protein] => 3-Oxodecanoyl-[acp]. Octanoyl-[acp] + Malonyl-[acyl-carrier protein] <=> 3-Oxodecanoyl-[acp] + CO2 + Acyl-carrier protein (R04960, EC 2.3.1.179). Catalysed by 3-oxoacyl-[acyl-carrier-protein] synthase II: fabF.
Step 14: 3-Oxodecanoyl-[acp] <=> (3R)-3-Hydroxydecanoyl-[acyl-carrier protein]. (3R)-3-Hydroxydecanoyl-[acyl-carrier protein] + NADP+ <=> 3-Oxodecanoyl-[acp] + NADPH (R04534, EC 1.1.1.100). Catalysed by 3-oxoacyl-[acyl-carrier protein] reductase: fabG.
Step 15: (3R)-3-Hydroxydecanoyl-[acyl-carrier protein] <=> trans-Dec-2-enoyl-[acp]. (3R)-3-Hydroxydecanoyl-[acyl-carrier protein] <=> trans-Dec-2-enoyl-[acp] + H2O (R04535, EC 4.2.1.59). Catalysed by 3-hydroxyacyl-[acyl-carrier-protein] dehydratase: fabZ.
Step 16: trans-Dec-2-enoyl-[acp] <=> Decanoyl-[acp]. Decanoyl-[acp] + NAD+ <=> trans-Dec-2-enoyl-[acp] + NADH + H+ (R04961, EC 1.3.1.9). Catalysed by enoyl-[acyl-carrier protein] reductase I: NMBG2136_1763. Alternatively: Decanoyl-[acp] + NADP+ <=> trans-Dec-2-enoyl-[acp] + NADPH + H+ (R04962, EC 1.3.1.10). Catalysed by enoyl-[acyl-carrier protein] reductase I: NMBG2136_1763.
Step 17: Decanoyl-[acp] + Malonyl-[acyl-carrier protein] => 3-Oxododecanoyl-[acp]. Decanoyl-[acp] + Malonyl-[acyl-carrier protein] <=> 3-Oxododecanoyl-[acp] + CO2 + Acyl-carrier protein (R04963, EC 2.3.1.179). Catalysed by 3-oxoacyl-[acyl-carrier-protein] synthase II: fabF.
Step 18: 3-Oxododecanoyl-[acp] <=> (3R)-3-Hydroxydodecanoyl-[acyl-carrier protein]. (3R)-3-Hydroxydodecanoyl-[acyl-carrier protein] + NADP+ <=> 3-Oxododecanoyl-[acp] + NADPH + H+ (R04964, EC 1.1.1.100). Catalysed by 3-oxoacyl-[acyl-carrier protein] reductase: fabG.
Step 19: (3R)-3-Hydroxydodecanoyl-[acyl-carrier protein] <=> trans-Dodec-2-enoyl-[acp]. (3R)-3-Hydroxydodecanoyl-[acyl-carrier protein] <=> trans-Dodec-2-enoyl-[acp] + H2O (R04965, EC 4.2.1.59). Catalysed by 3-hydroxyacyl-[acyl-carrier-protein] dehydratase: fabZ.
Step 20: trans-Dodec-2-enoyl-[acp] <=> Dodecanoyl-[acyl-carrier protein]. Dodecanoyl-[acyl-carrier protein] + NAD+ <=> trans-Dodec-2-enoyl-[acp] + NADH + H+ (R04724, EC 1.3.1.9). Catalysed by enoyl-[acyl-carrier protein] reductase I: NMBG2136_1763. Alternatively: Dodecanoyl-[acyl-carrier protein] + NADP+ <=> trans-Dodec-2-enoyl-[acp] + NADPH + H+ (R04725, EC 1.3.1.10). Catalysed by enoyl-[acyl-carrier protein] reductase I: NMBG2136_1763.
Step 21: Dodecanoyl-[acyl-carrier protein] + Malonyl-[acyl-carrier protein] => 3-Oxotetradecanoyl-[acp]. Dodecanoyl-[acyl-carrier protein] + Malonyl-[acyl-carrier protein] <=> 3-Oxotetradecanoyl-[acp] + CO2 + Acyl-carrier protein (R04726, EC 2.3.1.179). Catalysed by 3-oxoacyl-[acyl-carrier-protein] synthase II: fabF.
Step 22: 3-Oxotetradecanoyl-[acp] <=> (3R)-3-Hydroxytetradecanoyl-[acyl-carrier protein]. (3R)-3-Hydroxytetradecanoyl-[acyl-carrier protein] + NADP+ <=> 3-Oxotetradecanoyl-[acp] + NADPH + H+ (R04566, EC 1.1.1.100). Catalysed by 3-oxoacyl-[acyl-carrier protein] reductase: fabG.
Step 23: (3R)-3-Hydroxytetradecanoyl-[acyl-carrier protein] <=> trans-Tetradec-2-enoyl-[acp]. (3R)-3-Hydroxytetradecanoyl-[acyl-carrier protein] <=> trans-Tetradec-2-enoyl-[acp] + H2O (R04568, EC 4.2.1.59). Catalysed by 3-hydroxyacyl-[acyl-carrier-protein] dehydratase: fabZ.
Step 24: trans-Tetradec-2-enoyl-[acp] <=> Tetradecanoyl-[acp]. Tetradecanoyl-[acp] + NAD+ <=> trans-Tetradec-2-enoyl-[acp] + NADH + H+ (R04966, EC 1.3.1.9). Catalysed by enoyl-[acyl-carrier protein] reductase I: NMBG2136_1763. Alternatively: Tetradecanoyl-[acp] + NADP+ <=> trans-Tetradec-2-enoyl-[acp] + NADPH + H+ (R04967, EC 1.3.1.10). Catalysed by enoyl-[acyl-carrier protein] reductase I: NMBG2136_1763.
Step 25: Tetradecanoyl-[acp] + Malonyl-[acyl-carrier protein] => 3-Oxohexadecanoyl-[acp]. Tetradecanoyl-[acp] + Malonyl-[acyl-carrier protein] <=> 3-Oxohexadecanoyl-[acp] + CO2 + Acyl-carrier protein (R04968, EC 2.3.1.179). Catalysed by 3-oxoacyl-[acyl-carrier-protein] synthase II: fabF.
Step 26: 3-Oxohexadecanoyl-[acp] <=> (3R)-3-Hydroxypalmitoyl-[acyl-carrier protein]. (3R)-3-Hydroxypalmitoyl-[acyl-carrier protein] + NADP+ <=> 3-Oxohexadecanoyl-[acp] + NADPH + H+ (R04543, EC 1.1.1.100). Catalysed by 3-oxoacyl-[acyl-carrier protein] reductase: fabG.
Step 27: (3R)-3-Hydroxypalmitoyl-[acyl-carrier protein] <=> trans-Hexadec-2-enoyl-[acp]. (3R)-3-Hydroxypalmitoyl-[acyl-carrier protein] <=> trans-Hexadec-2-enoyl-[acp] + H2O (R04544, EC 4.2.1.59). Catalysed by 3-hydroxyacyl-[acyl-carrier-protein] dehydratase: fabZ.
Step 28: trans-Hexadec-2-enoyl-[acp] <=> Hexadecanoyl-[acp]. Hexadecanoyl-[acp] + NAD+ <=> trans-Hexadec-2-enoyl-[acp] + NADH + H+ (R04969, EC 1.3.1.9). Catalysed by enoyl-[acyl-carrier protein] reductase I: NMBG2136_1763. Alternatively: Hexadecanoyl-[acp] + NADP+ <=> trans-Hexadec-2-enoyl-[acp] + NADPH + H+ (R04970, EC 1.3.1.10). Catalysed by enoyl-[acyl-carrier protein] reductase I: NMBG2136_1763.

Reaction sequence 2 (genes listed for only part of it)
Step 1: Acetyl-CoA <=> Malonyl-CoA. ATP + Acetyl-CoA + HCO3- <=> ADP + Orthophosphate + Malonyl-CoA (R00742, EC 6.4.1.2). Catalysed by acetyl-CoA carboxylase, biotin carboxylase subunit: accC (NMBG2136_0358); acetyl-CoA carboxylase carboxyl transferase subunit alpha: accA (NMBG2136_1064); acetyl-CoA carboxylase carboxyl transferase subunit beta: accD (NMBG2136_0626); acetyl-CoA carboxylase biotin carboxyl carrier protein: accB (NMBG2136_0359).
Step 2: Malonyl-CoA => Malonyl-[acyl-carrier protein]. Malonyl-CoA + Acyl-carrier protein <=> CoA + Malonyl-[acyl-carrier protein] (R01626, EC 2.3.1.39). Catalysed by [acyl-carrier-protein] S-malonyltransferase: fabD (NMBG2136_0301).
Step 3: From the substrate of step 1: Acetyl-CoA => Acetyl-[acyl-carrier protein]. Reaction R01624.
Step 4: Acetyl-[acyl-carrier protein] + Malonyl-[acyl-carrier protein] => Acetoacetyl-[acp]. Reaction R04355 (fabF), as in step 1 of reaction sequence 1.
Alternative to steps 3-4: Acetyl-CoA + Malonyl-[acyl-carrier protein] => Acetoacetyl-[acp]. Acetyl-CoA + Malonyl-[acyl-carrier protein] <=> Acetoacetyl-[acp] + CoA + CO2 (R10707, EC 2.3.1.180). Catalysed by 3-oxoacyl-[acyl-carrier-protein] synthase III: fabH (NMBG2136_0304).

Further reactions
Acyl-[acyl-carrier protein] + Malonyl-[acyl-carrier protein] => 3-Oxoacyl-[acyl-carrier protein]. Acyl-[acyl-carrier protein] + Malonyl-[acyl-carrier protein] <=> 3-Oxoacyl-[acyl-carrier protein] + CO2 + Acyl-carrier protein (R02768, EC 2.3.1.179). Catalysed by 3-oxoacyl-[acyl-carrier-protein] synthase II: fabF.
3-Oxoacyl-[acyl-carrier protein] <=> (3R)-3-Hydroxyacyl-[acyl-carrier protein]. (3R)-3-Hydroxyacyl-[acyl-carrier protein] + NADP+ <=> 3-Oxoacyl-[acyl-carrier protein] + NADPH + H+ (R02767, EC 1.1.1.100). Catalysed by 3-oxoacyl-[acyl-carrier protein] reductase: fabG.
(3R)-3-Hydroxyacyl-[acyl-carrier protein] <=> trans-2,3-Dehydroacyl-[acyl-carrier protein]. (3R)-3-Hydroxyacyl-[acyl-carrier protein] <=> trans-2,3-Dehydroacyl-[acyl-carrier protein] + H2O (R10208, EC 4.2.1.59). Catalysed by 3-hydroxyacyl-[acyl-carrier-protein] dehydratase: fabZ.
trans-2,3-Dehydroacyl-[acyl-carrier protein] <=> Acyl-[acyl-carrier protein]. Acyl-[acyl-carrier protein] + NAD+ <=> trans-2,3-Dehydroacyl-[acyl-carrier protein] + NADH + H+ (R01403, EC 1.3.1.9). Catalysed by enoyl-[acyl-carrier protein] reductase I: NMBG2136_1763.
trans-2,3-Dehydroacyl-[acyl-carrier protein] <=> Acyl-[acyl-carrier protein]. Acyl-[acyl-carrier protein] + NADP+ <=> trans-2,3-Dehydroacyl-[acyl-carrier protein] + NADPH + H+ (R01404, EC 1.3.1.10). Catalysed by enoyl-[acyl-carrier protein] reductase I: NMBG2136_1763.
Hexadecanoyl-[acp] + Malonyl-[acyl-carrier protein] => 3-Oxostearoyl-[acp]. Hexadecanoyl-[acp] + Malonyl-[acyl-carrier protein] <=> 3-Oxostearoyl-[acp] + Acyl-carrier protein + CO2 (R07762, EC 2.3.1.179). Catalysed by 3-oxoacyl-[acyl-carrier-protein] synthase II: fabF.
3-Oxostearoyl-[acp] <=> (3R)-3-Hydroxyoctadecanoyl-[acyl-carrier protein]. 3-Oxostearoyl-[acp] + NADPH + H+ <=> (3R)-3-Hydroxyoctadecanoyl-[acyl-carrier protein] + NADP+ (R07763, EC 1.1.1.100). Catalysed by 3-oxoacyl-[acyl-carrier protein] reductase: fabG.
(3R)-3-Hydroxyoctadecanoyl-[acyl-carrier protein] <=> (2E)-Octadecenoyl-[acp]. (3R)-3-Hydroxyoctadecanoyl-[acyl-carrier protein] <=> (2E)-Octadecenoyl-[acp] + H2O (R07764, EC 2.3.1.-, 4.2.1.-). Catalysed by 3-hydroxyacyl-[acyl-carrier-protein] dehydratase: fabZ.
(2E)-Octadecenoyl-[acp] <=> Octadecanoyl-[acyl-carrier protein]. (2E)-Octadecenoyl-[acp] + NADH + H+ <=> Octadecanoyl-[acyl-carrier protein] + NAD+ (R07765, EC 1.3.1.9). Catalysed by enoyl-[acyl-carrier protein] reductase I: NMBG2136_1763.

The pathway described above: Fatty acid biosynthesis - Neisseria meningitidis G2136 (serogroup B)
KEGG pathway nmd00061
Class: Metabolism > Lipid metabolism

Modules complete in this genome
Fatty acid biosynthesis, initiation (M00082)
Fatty acid biosynthesis, elongation (M00083)
